One subsystem of B_eggerthii (behzadk/ParaGEM), a genome-scale metabolic model of an organism or community that the file does not name: 5 reactions and 2 genes.
The model file names no subsystems; reactions are grouped by the subsystem or pathway that their identifiers have in BiGG, VMH, KEGG or MetaCyc, so a group may be only a fragment of its pathway.

reaction | equation | compartment | EC | gene rule | PMID
Hydroxymethylpyrimidine kinase (CTP) | 4-Amino-5-hydroxymethyl-2-methylpyrimidine + CTP -> 4-Amino-2-methyl-5-phosphomethylpyrimidine + CDP + H+ | cytosol | - | EEC53057_1 | -
Hydroxymethylpyrimidine kinase (UTP) | 4-Amino-5-hydroxymethyl-2-methylpyrimidine + UTP -> 4-Amino-2-methyl-5-phosphomethylpyrimidine + H+ + UDP | cytosol | - | EEC53057_1 | -
Hydroxymethylpyrimidine kinase (GTP) | 4-Amino-5-hydroxymethyl-2-methylpyrimidine + GTP -> 4-Amino-2-methyl-5-phosphomethylpyrimidine + GDP + H+ | cytosol | - | EEC53057_1 | -
Phosphopantothenate-cysteine ligase | D-4'-Phosphopantothenate + CTP + L-Cysteine -> N-((R)-4-Phosphopantothenoyl)-L-cysteine + CDP + H+ + Phosphate | cytosol | 6.3.2.5 | EEC53932_1 | -
Protoporphyrinogen oxidase (anaerobic, FAD) | 3 FAD + Protoporphyrinogen IX -> 3 FADH2 + Protoporphyrin | cytosol | - | - | -

Genes: EEC53057_1, EEC53932_1

Subsystem: Vitamins and Cofactor Biosynthesis